One subsystem of lactis_Resveratrol (AndrasHartmann/OptPipe), a genome-scale metabolic model of Lactococcus lactis: 7 reactions and 13 genes.

1. L lactate dehydrogenase, EC 1.1.1.27
   L_Lactate + Nicotinamide adenine dinucleotide ⇌ H + Nicotinamide adenine dinucleotide reduced + Pyruvate  (cytoplasm)
   Genes: llmg_0392 or llmg_1429 or llmg_1120

2. pyruvate carboxylase, EC 6.4.1.1
   ATP + Bicarbonate + Pyruvate → ADP + H + Oxaloacetate + Phosphate  (cytoplasm)
   Genes: llmg_0634

3. pyruvate dehydrogenase, EC 1.2.1, 1.2.1.51, 1.2.4.1
   Coenzyme_A + Nicotinamide adenine dinucleotide + Pyruvate → Acetyl_CoA + CO2 + Nicotinamide adenine dinucleotide reduced  (cytoplasm)
   Genes: (llmg_0073 and llmg_0074) and llmg_0072 and llmg_0071 Closed in the default model.

4. Formate C acetyltransferase, EC 2.3.1.54
   Coenzyme_A + Pyruvate ⇌ Acetyl_CoA + Formate  (cytoplasm)
   Genes: llmg_0629 and llmg_1997

5. phosphotransacetylase, EC 2.3.1.8
   Acetyl_CoA + Phosphate ⇌ Acetyl_phosphate + Coenzyme_A  (cytoplasm)
   Genes: llmg_0763

6. pyruvate oxidase
   H + O2 + Phosphate + Pyruvate → Acetyl_phosphate + CO2 + Hydrogen_peroxide  (cytoplasm)
   Genes: llmg_2321

7. pyruvate kinase, EC 2.7.1.40
   ADP + H + Phosphoenolpyruvate → ATP + Pyruvate  (cytoplasm)
   Genes: llmg_1119

Genes: llmg_0392, llmg_1429, llmg_1120, llmg_0634, llmg_0073, llmg_0074, llmg_0072, llmg_0071, llmg_0629, llmg_1997, llmg_0763, llmg_1119, llmg_2321

Subsystem: Pyruvate metabolism